AGORA 1.03 Kytococcus sedentarius DSM 20547: Reactions with no subsystem
Organism: Kytococcus sedentarius DSM 20547
10 reactions and 16 genes.

1. ATP synthase (four protons for one ATP)
   ADP [cytosol] + 4 H+ [extracellular space] + phosphate [cytosol] -> ATP [cytosol] + H2O [cytosol] + 3 H+ [cytosol]
   Genes: 478801.4.peg.2529 and 478801.4.peg.2530 and 478801.4.peg.2531 and 478801.4.peg.2532 and 478801.4.peg.2533 and 478801.4.peg.2534 and 478801.4.peg.2535 and 478801.4.peg.2538

2. cytochrome oxidase bd (ubiquinol-8: 2 protons)
   2 H+ [cytosol] + 0.5 O2 [cytosol] + Ubiquinol-8 [cytosol] -> H2O [cytosol] + 2 H+ [extracellular space] + Ubiquinone-8 [cytosol]
   Genes: 478801.4.peg.379 and 478801.4.peg.380 and 478801.4.peg.381

3. formate dehydrogenase (quinone-8: 2 protons), EC 1.2.2.1
   Formate [cytosol] + 3 H+ [cytosol] + Ubiquinone-8 [cytosol] -> CO2 [cytosol] + 2 H+ [extracellular space] + Ubiquinol-8 [cytosol]
   Genes: unknown genes and g.1725.peg.1941 and g.1725.peg.1516 and unknown genes

4. ferredoxin oxidoreductase
   Reduced ferredoxin + NADP+ <-> Oxidized ferredoxin + H+ + NADPH  (cytosol)
   Genes: g.1725.peg.1673

5. hydrogenase (ubiquinone-8: 2 protons)
   Hydrogen [cytosol] + 2 H+ [cytosol] + Ubiquinone-8 [cytosol] -> 2 H+ [extracellular space] + Ubiquinol-8 [cytosol]
   Genes: unknown genes and g.1725.peg.446 and unknown genes

6. NADH dehydrogenase (ubiquinone-8 )
   H+ + NADH + Ubiquinone-8 -> NAD+ + Ubiquinol-8  (cytosol)
   Genes: g.1725.peg.457

7. NADH dehydrogenase (demethylmenaquinone-8 & 0 protons)
   2-Demethylmenaquinone 8 + H+ + NADH -> 2-Demethylmenaquinol 8 + NAD+  (cytosol)
   Genes: g.1725.peg.457

8. cytochrome oxidase bd (menaquinol-8: 2 protons)
   2 H+ [cytosol] + Menaquinol 8 [cytosol] + 0.5 O2 [cytosol] -> H2O [cytosol] + 2 H+ [extracellular space] + Menaquinone 8 [cytosol]
   Genes: 478801.4.peg.379 and 478801.4.peg.380 and 478801.4.peg.381

9. NADH dehydrogenase (menaquinone-8 & 0 protons)
   H+ + Menaquinone 8 + NADH -> Menaquinol 8 + NAD+  (cytosol)
   Genes: g.1725.peg.457

10. biomass515
   0.0030965 10-Formyltetrahydrofolate + 0.0030965 2-Demethylmenaquinone 8 + 0.0030965 5-Methyltetrahydrofolate + 0.0030965 acyl carrier protein + 0.025011 Peptidoglycan polymer (n subunits) + 0.0030965 Adenosylcobalamin + 0.42793 L-alanine + 0.0030965 S-Adenosyl-L-methionine + 0.2467 L-argininium(1+) + 0.20083 L-asparagine + 0.20083 L-aspartate(1-) + 40.1102 ATP + 0.0030965 calcium(2+) + 0.0030965 Chloride + 0.010648 cardiolipin (tetraoctadecanoyl, n-C18:0) + 0.010648 cardiolipin (14-methyl-hexadecanoyl, anteiso-C17) + 0.010648 cardiolipin (15-methyl-hexadecanoyl, iso-C17) + 0.0030965 CoA + 0.0030965 Co2+ + 0.025011 core oligosaccharide lipid A + 0.084104 CTP + 0.0030965 Cu2+ + 0.076146 L-cysteine + 0.0090889 dATP + 0.022945 dCTP + 0.022945 dGTP + DNA replication + 0.0090889 dTTP + 0.0030965 FAD + 0.0030965 Fe2+ + 0.0030965 Fe3+ + 0.21909 L-glutamine + 0.21909 L-glutamate(1-) + 0.50987 Glycine + 0.0030965 Reduced glutathione + 0.13541 GTP + 35.5403 H2O + 0.079264 L-histidine + 0.2418 L-isoleucine + 0.0030965 potassium + 0.37539 L-leucine + 0.28544 L-lysinium(1+) + 0.1278 L-methionine + 0.0030965 magnesium + 0.0030965 Mn2+ + 0.0030965 Menaquinone 8 + 0.0030965 NAD+ + 0.0030965 NADP+ + 0.010648 phosphatidylethanolamine (dioctadecanoyl, n-C18:0) + 0.010648 Phosphatidylethanolamine (14-methyl-hexadecanoyl, anteiso-C17) + 0.010648 Phosphatidylethanolamine (15-methyl-hexadecanoyl, iso-C17) + 0.010648 Phosphatidylglycerol (dioctadecanoyl, n-C18:0) + 0.010648 Phosphatidylglycerol (14-methyl-hexadecanoyl, anteiso-C17) + 0.010648 Phosphatidylglycerol (15-methyl-hexadecanoyl, iso-C17) + 0.15452 L-phenylalanine + 0.0030965 Protoheme + 0.18435 L-proline + Protein biosynthesis + 0.0030965 Putrescine + 0.0030965 Pyridoxal 5-phosphate + 0.0030965 Ubiquinone-8 + 0.0030965 Riboflavin + RNA transcription + 0.17946 L-serine + 0.0030965 Siroheme + 0.0030965 sulfate + 0.0030965 Spermidine + 0.0030965 5,6,7,8-Tetrahydrofolate + 0.0030965 Thiamine diphosphate + 0.21107 L-threonine + 0.047202 L-tryptophan + 0.12068 L-tyrosine + 0.025011 Undecaprenyl diphosphate + 0.090832 UTP + 0.35223 L-valine + 0.0030965 Zinc -> 0.025011 Peptidoglycan polymer (n-1 subunits) + 40 ADP + 0.0030965 apoprotein + Produced biomass + 0.0030965 Cobinamide + 0.0030965 5,6-Dimethylbenzimidazole + 40 H+ + 39.9969 phosphate + 0.48459 Diphosphate  (cytosol)

Genes: 478801.4.peg.2529, 478801.4.peg.2530, 478801.4.peg.2531, 478801.4.peg.2532, 478801.4.peg.2533, 478801.4.peg.2534, 478801.4.peg.2535, 478801.4.peg.2538, 478801.4.peg.379, 478801.4.peg.380, 478801.4.peg.381, g.1725.peg.1941, g.1725.peg.1516, g.1725.peg.1673, g.1725.peg.446, g.1725.peg.457